reduced_model_S26 (LewisLabUCSD/iCHO3K): STEROID METABOLISM
Organism: an organism or community that the file does not name
32 reactions and 35 genes.

- h2o + 3alpha,7alpha,12alpha-trihydroxy-5beta-cholest-24-enoyl coenzyme a → (24r,25r)-3alpha,7alpha,12alpha,24-tetrahydroxy-5beta-cholestan-26-oyl coenzyme a in the mitochondrion. 3Alpha, 7Alpha, 12Alpha-Trihydroxy-5Beta-Cholest-24-Enoyl Coenzyme A Hydratase, encoded by Hsd17b4.
- NAD+ + (24r,25r)-3alpha,7alpha,12alpha,24-tetrahydroxy-5beta-cholestan-26-oyl coenzyme a ⇌ H+ + NADH + 3a,7a,12a-trihydroxy-5b-24-oxocholestanoyl coenzyme a in the mitochondrion. 3-Hydroxyacyl Coenzyme A Dehydrogenase, encoded by Hsd17b10 or Hadha or Hadh.
- NAD+ + pregnenolone → H+ + NADH + pregn-5-ene-3,20-dione in the cytosol. 3Beta-Hydroxy-Delta5-Steroid Dehydrogenase, encoded by LOC100770922.
- pregn-5-ene-3,20-dione → prgstrn c in the cytosol. Steroid Delta-Isomerase, encoded by LOC100767530.
- H+ + o2 + NADPH + prgstrn c → h2o + NADP+ + 17alpha-hydroxyprogesterone in the cytosol. Steroid 17Alpha-Monooxygenase, encoded by LOC100758683.
- H+ + o2 + NADPH + 17alpha-hydroxyprogesterone → h2o + NADP+ + 11-deoxycortisol in the cytosol. Steroid 21-Monooxygenase, encoded by LOC100767691.
- o2 + NADPH + 17alpha-hydroxyprogesterone → h2o + acetate + NADP+ + androst-4-ene-3,17-dione in the cytosol. RE1096, no gene assigned.
- H+ + NADPH + androst-4-ene-3,17-dione ⇌ NADP+ + tststerone c in the cytosol. RE2766 (EC 1.1.1.64), encoded by Hsd17b10 or Hsd17b3.
- H+ + o2 + NADPH + prgstrn c → h2o + NADP+ + 11-deoxycorticosterone in the cytosol. Steroid 21-Monooxygenase, encoded by LOC100767691.
- H+ + NADPH + estrone cytosol ⇌ NADP+ + estradiol c in the cytosol. testicular 17-beta-hydroxysteroid dehydrogenase (EC 1.1.1.51, 1.1.1.62), encoded by Hsd17b1 or Hsd17b8.
- H+ + NADH + androst-4-ene-3,17-dione → NAD+ + tststerone c in the endoplasmic reticulum. 17-beta-hydroxysteroid dehydrogenase (EC 1.1.1.51), encoded by Hsd17b2 or Hsd17b12.
- H+ + NADPH + tststerone c → NADP+ + 17beta-hydroxy-5alpha-androstan-3-one in the endoplasmic reticulum. 3-oxo-5-alpha-steroid 4-dehydrogenase (EC 1.3.1.3), encoded by Srd5a1 or Srd5a2.
- udp-d-glucuronate + 17beta-hydroxy-5alpha-androstan-3-one → udp c9h11n2o12p2 + 5alpha-dihydrotestosterone glucuronide in the endoplasmic reticulum. UDP-glucuronosyltransferase 1-10 precursor, microsomal, encoded by LOC100751325 or LOC100763430 or LOC100750340 or LOC100762380.
- udp-d-glucuronate + tststerone c → udp c9h11n2o12p2 + testosterone 3-glucosiduronic acid in the endoplasmic reticulum. UDP-glucuronosyltransferase 1-10 precursor, microsomal (EC 2.4.1.17), encoded by LOC100755423 or LOC100762380 or LOC100750340 or LOC100763538.
- H+ + 2 o2 + NADPH + chsterol c → 2 h2o + NADP+ + 4-methylpentanal + pregnenolone in the mitochondrion. Cytochrome P450 11A1, mitochondrial [Precursor], encoded by LOC100752606 and Fdxr and Fdx1.
- H+ + o2 + NADPH + 11-deoxycorticosterone → h2o + NADP+ + corticosterone in the mitochondrion. Steroid 11-beta-hydroxylase, encoded by (LOC100768882 or LOC107977023 or LOC100771648) and Fdxr.
- H+ + o2 + NADPH + corticosterone → h2o + NADP+ + 18-hydroxycorticosterone in the mitochondrion. Corticosterone 18-Monooxygenase, encoded by LOC100768882 or Fdxr or LOC107977023 or LOC100771648.
- H+ + o2 + NADPH + 18-hydroxycorticosterone → 2 h2o + NADP+ + aldstrn c in the mitochondrion. Corticosterone 18-Monooxygenase, encoded by LOC100768882 or Fdxr or LOC107977023 or LOC100771648.
- H+ + 2 o2 + NADPH + 11-deoxycorticosterone → 2 h2o + NADP+ + aldstrn c in the mitochondrion. Steroid 11-beta-hydroxylase, encoded by LOC100768882 or Fdxr or LOC107977023 or LOC100771648.
- 2 o2 + NADPH + androst-4-ene-3,17-dione → 2 h2o + NADP+ + formate + estrone cytosol in the endoplasmic reticulum. aromatase, encoded by LOC100769024.
- H+ [cytosol] + NADPH [endoplasmic reticulum] + estrone cytosol [endoplasmic reticulum] → NADP+ [endoplasmic reticulum] + estradiol c [endoplasmic reticulum]. 17Beta-Estradiol 17-Dehydrogenase, encoded by LOC100762147 or Hsd17b2 or Hsd17b1 or Hsd17b7 or Hsd17b12 or Hsd17b11 or Hsd17b8.
- udp-d-glucuronate + estradiol c → udp c9h11n2o12p2 + 17beta-estradiol 3-glucosiduronic acid in the endoplasmic reticulum. UDP-glucuronosyltransferase 1-10 precursor, microsomal (EC 2.4.1.17), encoded by LOC100755423 or LOC100762963.
- H+ + NADH + estrone cytosol → NAD+ + estradiol c in the endoplasmic reticulum. 17-beta-hydroxysteroid dehydrogenase (EC 1.1.1.51, 1.1.1.62), encoded by Hsd17b2 or Hsd17b12 or Hsd17b3.
- udp-d-glucuronate + estrone cytosol → udp c9h11n2o12p2 + estrone 3-glucosiduronic acid in the endoplasmic reticulum. UDP-glucuronosyltransferase 1-10 precursor, microsomal (EC 2.4.1.17), encoded by LOC100755423.
- 3'-phosphoadenosine 5'-phosphosulfate; (2r,3s,4r,5r)-5-(6-amino-9h-purin-9-yl)-4-hydroxy-2-({[(sulfonatooxy)phosphinato]oxy}methyl)oxolan-3-yl phosphate + pregnenolone → H+ + adenosine 3',5'-bismonophosphate + pregnenolone sulfate in the cytosol. steroid sulfotransferase (EC 2.8.2.2), encoded by Sult2b1 or LOC100753375.
- o2 + NADPH + 17alpha-hydroxypregnenolone → h2o + acetate + NADP+ + dehydroepiandrosterone in the cytosol. RE1134, encoded by LOC100758683.
- H+ + NADPH + androst-4-ene-3,17-dione → NADP+ + 5alpha-androstane-3,17-dione in the endoplasmic reticulum. 3-oxo-5-alpha-steroid 4-dehydrogenase (EC 1.3.1.22), encoded by Srd5a1 or Srd5a2.
- H+ + NADH + 5alpha-androstane-3,17-dione ⇌ NAD+ + androsterone in the endoplasmic reticulum. 3 alpha-hydroxysteroid dehydrogenase (type 3) (EC 1.1.1.50), encoded by LOC100762147.
- 1.5 o2 + H+ + NADPH + androsterone → 2 h2o + NADP+ + 16alpha-hydroxydehydroepiandrosterone in the endoplasmic reticulum. 17-beta-hydroxysteroid dehydrogenase (type 7), encoded by Hsd17b7.
- udp-d-glucuronate + androsterone → udp c9h11n2o12p2 + androsterone glucuronide in the endoplasmic reticulum. UDP-glucuronosyltransferase 1-10 precursor, microsomal (EC 2.4.1.17), encoded by LOC100763538 or LOC100762380 or LOC100751325 or LOC100751798 or LOC100763430.
- 2 udp-d-glucuronate + bilirubin cytosol → 2 udp c9h11n2o12p2 + bilirubin beta-diglucuronide in the endoplasmic reticulum. UDP-glucuronosyltransferase 1-10 precursor, microsomal (EC 2.4.1.95), encoded by LOC100755423.
- udp-d-glucuronate + estriol c → udp c9h11n2o12p2 + 16-glucuronide-estriol in the endoplasmic reticulum. UDP-glucuronosyltransferase 1-10 precursor, microsomal (EC 2.4.1.17), encoded by LOC100763538.